De Novo Triacylglycerol Biosynthesis TG(21:0/22:0/17:0) (SMP0104698, PW105739)

Organism: Rattus norvegicus
Category: Metabolic

Summary:
A triglyceride (TG, triacylglycerol, TAG, or triacylglyceride) is an ester derived from glycerol and three fatty acids. Triglycerides are the main constituents of body fat in humans and other animals, as well as vegetable fat. They are also present in the blood to enable the bidirectional transference of adipose fat and blood glucose from the liver, and are a major component of human skin oils (Wikipedia). De novo biosynthesis of triglycerides is also known as the phosphatidic acid pathway, and it is mainly associated with the liver and adipose tissue. All membrane-localized enzymes are coloured dark green in the image. First, dihydroxyacetone phosphate (or glycerone phosphate) from glycolysis is used by the cytosolic enzyme glycerol-3-phosphate dehydrogenase [NAD(+)] to synthesize sn-glycerol 3-phosphate. Second, the mitochondrial outer membrane enzyme glycerol-3-phosphate acyltransferase esterifies an acyl-group to the sn-1 position of sn-glycerol 3-phosphate to form 1-acyl-sn-glycerol 3-phosphate (lysophosphatidic acid or LPA). The next three steps are localized to the endoplasmic reticulum membrane. The enzyme 1-acyl-sn-glycerol-3-phosphate acyltransferase converts LPA into phosphatidic acid (1,2-diacyl-sn-glycerol 3-phosphate) by esterifying an acyl-group to the sn-2 position of the glycerol backbone. Next, magnesium-dependent phosphatidate phosphatase catalyzes the conversion of phosphatidic acid into diacylglycerol. Last, the enzyme diacylglycerol O-acyltransferase synthesizes triacylglycerol from diacylglycerol and a fatty acyl-CoA.

Reactions and transport:
1. NADH + Dihydroxyacetone phosphate + Hydrogen Ion => NAD + Glycerol 3-phosphate; enzyme: Glycerol-3-phosphate dehydrogenase [NAD(+)], cytoplasmic (Gpd1l)
2. Heneicosanoyl-CoA + Glycerol 3-phosphate => Coenzyme A + LPA(21:0/0:0); enzyme: Glycerol-3-phosphate acyltransferase 2, mitochondrial (Gpat2)
3. Transport: LPA(21:0/0:0) [Mitochondrial Outer Membrane] => LPA(21:0/0:0) [Endoplasmic Reticulum Membrane]
4. LPA(21:0/0:0) + Docosanoyl-CoA => Coenzyme A + PA(21:0/22:0); enzyme: 1-acylglycerol-3-phosphate O-acyltransferase 1
5. Water + PA(21:0/22:0) => DG(21:0/22:0/0:0) + Phosphate; enzyme: Lipin 2
6. Heptadecanoyl-CoA + DG(21:0/22:0/0:0) => Coenzyme A + TG(21:0/22:0/17:0); enzyme: Diacylglycerol O-acyltransferase (Dgat1)

Linked pathways:
Glycolysis via Dihydroxyacetone phosphate

Proteins:
Glycerol-3-phosphate dehydrogenase [NAD(+)] (Gpd1l, D3ZAP9); Glycerol-3-phosphate acyltransferase 2, mitochondrial (Gpat2, D3ZI76); 1-acylglycerol-3-phosphate O-acyltransferase 1; Lipin 2; Diacylglycerol O-acyltransferase 1 (Dgat1, Q9ERM3)

Metabolites:
Coenzyme A; DG(21:0/22:0/0:0); Dihydroxyacetone phosphate; Docosanoyl-CoA; Glycerol 3-phosphate; Heneicosanoyl-CoA; Heptadecanoyl-CoA; Hydrogen Ion; LPA(21:0/0:0); NAD; NADH; PA(21:0/22:0); Phosphate; TG(21:0/22:0/17:0); Water